Glutathione metabolism in Escherichia coli P12b
Subsystem of AGORA2 Escherichia coli P12b, a genome-scale metabolic model of Escherichia coli P12b, version 2.01. It holds 8 reactions and 15 genes.

1. (5-Glutamyl)-peptide:amino-acid 5-glutamyltransferase, EC 2.3.2.2
   L-3-Cyanoalanine + L-glutamate + H+ <-> gamma-Glutamyl-beta-cyanoalanine + H2O  (cytosol)
   Genes: Escherichia_coli_P12b__.RAST.CDS.2352 or Escherichia_coli_P12b__.RAST.CDS.3988 or Escherichia_coli_P12b__.RAST.CDS.2351

2. (5-Glutamyl)-peptide:amino-acid 5-glutamyltransferase, EC 2.3.2.2
   L-3-Cyanoalanine + L-glutamate + 2 H+ -> gamma-Glutamyl-3-aminopropiononitrile + CO2 + H2O  (cytosol)
   Genes: Escherichia_coli_P12b__.RAST.CDS.2352 or Escherichia_coli_P12b__.RAST.CDS.3988 or Escherichia_coli_P12b__.RAST.CDS.2351

3. Alanyl Aminopeptidase (Cys-Gly), EC 3.4.11.1, 3.4.11.2, 3.4.11.23, 3.4.13.-, 3.4.13.18
   L-cysteinylglycine + H2O -> L-cysteine + Glycine  (cytosol)
   Genes: Escherichia_coli_P12b__.RAST.CDS.172 or Escherichia_coli_P12b__.RAST.CDS.4893 or Escherichia_coli_P12b__.RAST.CDS.2828 or Escherichia_coli_P12b__.RAST.CDS.1011 or Escherichia_coli_P12b__.RAST.CDS.286 or Escherichia_coli_P12b__.RAST.CDS.893 or Escherichia_coli_P12b__.RAST.CDS.2957 or (Escherichia_coli_P12b__.RAST.CDS.893 or Escherichia_coli_P12b__.RAST.CDS.4950)

4. Gamma-Glutamylcysteine Synthetase, EC 6.3.2.2
   ATP + L-cysteine + L-glutamate -> ADP + gamma-L-Glutamyl-L-cysteine + H+ + phosphate  (cytosol)
   Genes: Escherichia_coli_P12b__.RAST.CDS.3152

5. Glutathione Synthetase, EC 6.3.2.3
   ATP + gamma-L-Glutamyl-L-cysteine + Glycine -> ADP + Reduced glutathione + H+ + phosphate  (cytosol)
   Genes: Escherichia_coli_P12b__.RAST.CDS.3428

6. Glutathione Peroxidase, EC 1.11.1.9
   2 Reduced glutathione + Hydrogen peroxide -> Oxidized glutathione + 2 H2O  (cytosol)
   Genes: Escherichia_coli_P12b__.RAST.CDS.1537

7. glutathione disulfide reductase, EC 1.8.1.7
   2 Reduced glutathione + NADP+ <-> Oxidized glutathione + H+ + NADPH  (cytosol)
   Genes: Escherichia_coli_P12b__.RAST.CDS.4083

8. Gamma-glutamyltransferase, EC 2.3.2.2
   L-cysteinylglycine + L-glutamate -> Reduced glutathione + H2O  (cytosol)
   Genes: Escherichia_coli_P12b__.RAST.CDS.3988 or Escherichia_coli_P12b__.RAST.CDS.2351 or Escherichia_coli_P12b__.RAST.CDS.2352